Pathway: Terpenoid backbone biosynthesis - Bacillus sp. WP8
KEGG pathway bacw00900
Organism: Bacillus sp. WP8 (Prokaryotes > Bacteria > Bacilli > Bacillus)
The steps and any description are KEGG's general ones. This genome's genes are matched to them by orthology.
Class: Metabolism > Metabolism of terpenoids and polyketides

C5 isoprenoid biosynthesis, non-mevalonate pathway (module M00096, complete in this genome)
Step 1: D-Glyceraldehyde 3-phosphate + Pyruvate <=> 1-Deoxy-D-xylulose 5-phosphate. Pyruvate + D-Glyceraldehyde 3-phosphate <=> 1-Deoxy-D-xylulose 5-phosphate + CO2 (R05636, EC 2.2.1.7). Catalysed by 1-deoxy-D-xylulose-5-phosphate synthase: QR42_10915.
Step 2: 1-Deoxy-D-xylulose 5-phosphate => 2-C-Methyl-D-erythritol 4-phosphate. 2-C-Methyl-D-erythritol 4-phosphate + NADP+ <=> 1-Deoxy-D-xylulose 5-phosphate + NADPH + H+ (R05688, EC 1.1.1.267). Catalysed by 1-deoxy-D-xylulose-5-phosphate reductoisomerase: QR42_07930.
Step 3: 2-C-Methyl-D-erythritol 4-phosphate => 4-(Cytidine 5'-diphospho)-2-C-methyl-D-erythritol. 2-C-Methyl-D-erythritol 4-phosphate + CTP <=> 4-(Cytidine 5'-diphospho)-2-C-methyl-D-erythritol + Diphosphate (R05633, EC 2.7.7.60). Catalysed by 2-C-methyl-D-erythritol 4-phosphate cytidylyltransferase: QR42_00600.
Step 4: 4-(Cytidine 5'-diphospho)-2-C-methyl-D-erythritol => 2-Phospho-4-(cytidine 5'-diphospho)-2-C-methyl-D-erythritol. 4-(Cytidine 5'-diphospho)-2-C-methyl-D-erythritol + ATP <=> 2-Phospho-4-(cytidine 5'-diphospho)-2-C-methyl-D-erythritol + ADP (R05634, EC 2.7.1.148). Catalysed by 4-diphosphocytidyl-2-C-methyl-D-erythritol kinase: ipk (QR42_00295).
Step 5: 2-Phospho-4-(cytidine 5'-diphospho)-2-C-methyl-D-erythritol => 2-C-Methyl-D-erythritol 2,4-cyclodiphosphate. 2-Phospho-4-(cytidine 5'-diphospho)-2-C-methyl-D-erythritol <=> 2-C-Methyl-D-erythritol 2,4-cyclodiphosphate + CMP (R05637, EC 4.6.1.12). Catalysed by 2-C-methyl-D-erythritol 2,4-cyclodiphosphate synthase: QR42_00605.
Step 6: 2-C-Methyl-D-erythritol 2,4-cyclodiphosphate => 1-Hydroxy-2-methyl-2-butenyl 4-diphosphate. 2-C-Methyl-D-erythritol 2,4-cyclodiphosphate + 2 Reduced ferredoxin <=> 1-Hydroxy-2-methyl-2-butenyl 4-diphosphate + H2O + 2 Oxidized ferredoxin (R08689, EC 1.17.7.1). Catalysed by (E)-4-hydroxy-3-methylbut-2-enyl-diphosphate synthase: QR42_11295. Alternatively: 1-Hydroxy-2-methyl-2-butenyl 4-diphosphate + H2O + Oxidized flavodoxin <=> 2-C-Methyl-D-erythritol 2,4-cyclodiphosphate + Reduced flavodoxin (R10859, EC 1.17.7.3). Catalysed by (E)-4-hydroxy-3-methylbut-2-enyl-diphosphate synthase: QR42_11295.
Step 7: 1-Hydroxy-2-methyl-2-butenyl 4-diphosphate => Isopentenyl diphosphate. 1-Hydroxy-2-methyl-2-butenyl 4-diphosphate + 2 Reduced ferredoxin + 2 H+ <=> Isopentenyl diphosphate + 2 Oxidized ferredoxin + H2O (R05884, EC 1.17.7.4). Catalysed by 4-hydroxy-3-methylbut-2-en-1-yl diphosphate reductase: QR42_11355.
Step 8: Isopentenyl diphosphate <=> Dimethylallyl diphosphate (R01123, EC 5.3.3.2). Catalysed by isopentenyl-diphosphate Delta-isomerase: QR42_10235.

C10-C20 isoprenoid biosynthesis, bacteria (module M00364, complete in this genome)
Step 1: Dimethylallyl diphosphate + Isopentenyl diphosphate => Geranyl diphosphate. Dimethylallyl diphosphate + Isopentenyl diphosphate <=> Diphosphate + Geranyl diphosphate (R01658, EC 2.5.1.1). Catalysed by geranylgeranyl diphosphate synthase, type II: QR42_10920.
Step 2: Geranyl diphosphate + Isopentenyl diphosphate => trans,trans-Farnesyl diphosphate. Geranyl diphosphate + Isopentenyl diphosphate <=> Diphosphate + trans,trans-Farnesyl diphosphate (R02003, EC 2.5.1.10). Catalysed by geranylgeranyl diphosphate synthase, type II: QR42_10920.
Step 3: trans,trans-Farnesyl diphosphate + Isopentenyl diphosphate => Geranylgeranyl diphosphate. trans,trans-Farnesyl diphosphate + Isopentenyl diphosphate <=> Diphosphate + Geranylgeranyl diphosphate (R02061, EC 2.5.1.29). Catalysed by geranylgeranyl diphosphate synthase, type II: QR42_10920.

Further reactions
* Acetyl-CoA <=> Acetoacetyl-CoA. 2 Acetyl-CoA <=> CoA + Acetoacetyl-CoA (R00238, EC 2.3.1.9). Catalysed by acetyl-CoA C-acetyltransferase: QR42_12030, QR42_16885.
* 1-Hydroxy-2-methyl-2-butenyl 4-diphosphate => Dimethylallyl diphosphate. Dimethylallyl diphosphate + 2 Oxidized ferredoxin + H2O <=> 1-Hydroxy-2-methyl-2-butenyl 4-diphosphate + 2 Reduced ferredoxin + 2 H+ (R08210, EC 1.17.7.4). Catalysed by 4-hydroxy-3-methylbut-2-en-1-yl diphosphate reductase: QR42_11355.
* trans,trans-Farnesyl diphosphate => di-trans,poly-cis-Undecaprenyl diphosphate. trans,trans-Farnesyl diphosphate + 8 Isopentenyl diphosphate <=> di-trans,poly-cis-Undecaprenyl diphosphate + 8 Diphosphate (R06447, EC 2.5.1.31). Catalysed by undecaprenyl diphosphate synthase: QR42_07920.
* trans,trans-Farnesyl diphosphate => all-trans-Heptaprenyl diphosphate. trans,trans-Farnesyl diphosphate + 4 Isopentenyl diphosphate <=> all-trans-Heptaprenyl diphosphate + 4 Diphosphate (R09247, EC 2.5.1.30). Catalysed by heptaprenyl diphosphate synthase component 1: QR42_10175; heptaprenyl diphosphate synthase component 2: QR42_10165.

Modules complete in this genome
* C10-C20 isoprenoid biosynthesis, bacteria (M00364)
* C5 isoprenoid biosynthesis, non-mevalonate pathway (M00096)
